A KEGG organism pathway
Organism: Pseudomonas rhizophila (Prokaryotes > Bacteria > other Gammaproteobacteria > Pseudomonas) (part 3 of 3)
Projected from a reference pathway through KEGG orthologs, so not all of it need apply to this organism.

## Further reactions
- sn-Glycerol 3-phosphate <=> Glycerone phosphate. sn-Glycerol 3-phosphate + NADP+ <=> Glycerone phosphate + NADPH + H+ (R00844, EC 1.1.1.94). Catalysed by glycerol-3-phosphate dehydrogenase (NAD(P)+): CRX69_10630.
- sn-Glycerol 3-phosphate <=> Glycerone phosphate. sn-Glycerol 3-phosphate + FAD <=> Glycerone phosphate + FADH2 (R00848, EC 1.1.5.3). Catalysed by glycerol-3-phosphate dehydrogenase: CRX69_10150.
- sn-Glycerol 3-phosphate <=> 1-Acyl-sn-glycerol 3-phosphate. sn-Glycerol 3-phosphate + Acyl-CoA <=> 1-Acyl-sn-glycerol 3-phosphate + CoA (R00851, EC 2.3.1.15). Catalysed by glycerol-3-phosphate O-acyltransferase: CRX69_03635.
- sn-Glycerol 3-phosphate <=> 1-Acyl-sn-glycerol 3-phosphate. Acyl phosphate + sn-Glycerol 3-phosphate <=> 1-Acyl-sn-glycerol 3-phosphate + Orthophosphate (R12241, EC 2.3.1.275). Catalysed by acyl phosphate:glycerol-3-phosphate acyltransferase: CRX69_23930.
- D-Ribulose 5-phosphate <=> D-Xylulose 5-phosphate (R01529, EC 5.1.3.1). Catalysed by ribulose-phosphate 3-epimerase: CRX69_23800.
- 2-Polyprenyl-6-methoxyphenol <=> 2-Polyprenyl-6-methoxy-1,4-benzoquinone. 2-Polyprenyl-6-methoxyphenol + Oxygen <=> 2-Polyprenyl-6-methoxy-1,4-benzoquinone + H2O (R08773, EC 1.14.13.-). Catalysed by 2-octaprenyl-6-methoxyphenol hydroxylase: CRX69_00700.
- 2-Polyprenyl-6-methoxy-1,4-benzoquinone <=> 2-Polyprenyl-3-methyl-6-methoxy-1,4-benzoquinone. 2-Polyprenyl-6-methoxy-1,4-benzoquinone + S-Adenosyl-L-methionine <=> 2-Polyprenyl-3-methyl-6-methoxy-1,4-benzoquinone + S-Adenosyl-L-homocysteine (R08774). Catalysed by demethylmenaquinone methyltransferase / 2-methoxy-6-polyprenyl-1,4-benzoquinol methylase: CRX69_01240.
- 2-Polyprenyl-3-methyl-6-methoxy-1,4-benzoquinone <=> 2-Polyprenyl-3-methyl-5-hydroxy-6-methoxy-1,4-benzoquinone. 2-Polyprenyl-3-methyl-6-methoxy-1,4-benzoquinone + Reduced acceptor + Oxygen <=> 2-Polyprenyl-3-methyl-5-hydroxy-6-methoxy-1,4-benzoquinone + Acceptor + H2O (R08775, EC 1.14.13.-). Catalysed by 3-demethoxyubiquinol 3-hydroxylase: CRX69_23745.
- D-Fructose 1,6-bisphosphate <=> Glycerone phosphate + D-Glyceraldehyde 3-phosphate (R01068, EC 4.1.2.13). Catalysed by fructose-bisphosphate aldolase, class II: fba (CRX69_24470).
- D-Glyceraldehyde 3-phosphate <=> Glycerone phosphate (R01015, EC 5.3.1.1). Catalysed by triosephosphate isomerase (TIM): CRX69_08080.
- D-Glyceraldehyde 3-phosphate <=> 3-Phospho-D-glyceroyl phosphate. D-Glyceraldehyde 3-phosphate + Orthophosphate + NAD+ <=> 3-Phospho-D-glyceroyl phosphate + NADH + H+ (R01061, EC 1.2.1.12). Catalysed by glyceraldehyde 3-phosphate dehydrogenase (phosphorylating): gap (CRX69_04555), CRX69_22110.
- D-Glyceraldehyde 3-phosphate + D-Fructose 6-phosphate <=> D-Erythrose 4-phosphate + D-Xylulose 5-phosphate. D-Fructose 6-phosphate + D-Glyceraldehyde 3-phosphate <=> D-Erythrose 4-phosphate + D-Xylulose 5-phosphate (R01067, EC 2.2.1.1). Catalysed by transketolase: tkt (CRX69_24495).
- D-Glyceraldehyde 3-phosphate + Sedoheptulose 7-phosphate <=> D-Xylulose 5-phosphate + D-Ribose 5-phosphate. Sedoheptulose 7-phosphate + D-Glyceraldehyde 3-phosphate <=> D-Ribose 5-phosphate + D-Xylulose 5-phosphate (R01641, EC 2.2.1.1). Catalysed by transketolase: tkt.
- D-Ribose 5-phosphate <=> 5-Phospho-alpha-D-ribose 1-diphosphate. ATP + D-Ribose 5-phosphate <=> AMP + 5-Phospho-alpha-D-ribose 1-diphosphate (R01049, EC 2.7.6.1). Catalysed by ribose-phosphate pyrophosphokinase: CRX69_22560.
- D-Ribose 5-phosphate <=> D-Ribulose 5-phosphate (R01056, EC 5.3.1.6). Catalysed by ribose 5-phosphate isomerase A: CRX69_25410.
- D-Glyceraldehyde 3-phosphate + Sedoheptulose 7-phosphate <=> D-Erythrose 4-phosphate + D-Fructose 6-phosphate. Sedoheptulose 7-phosphate + D-Glyceraldehyde 3-phosphate <=> D-Erythrose 4-phosphate + D-Fructose 6-phosphate (R08575, EC 2.2.1.2). Catalysed by transaldolase: tal (CRX69_22020).
- D-Fructose 6-phosphate <=> D-Fructose 1,6-bisphosphate. D-Fructose 1,6-bisphosphate + H2O <=> D-Fructose 6-phosphate + Orthophosphate (R00762, EC 3.1.3.11). Catalysed by fructose-1,6-bisphosphatase I: CRX69_24785.
- L-2-Aminoadipate <=> 2-Oxoadipate. L-2-Aminoadipate + 2-Oxoglutarate <=> 2-Oxoadipate + L-Glutamate (R01939, EC 2.6.1.39). Catalysed by 2-aminoadipate transaminase: CRX69_06695.
- 2-Oxoadipate <=> Glutaryl-CoA. 2-Oxoadipate + CoA + NAD+ <=> Glutaryl-CoA + CO2 + NADH + H+ (R01933, EC 1.2.1.-). Catalysed by dihydrolipoyl dehydrogenase: lpdA; 2-oxoglutarate dehydrogenase E2 component (dihydrolipoamide succinyltransferase): CRX69_06910.
- Glutaryl-CoA <=> Crotonoyl-CoA. Glutaryl-CoA + Electron-transferring flavoprotein <=> Crotonoyl-CoA + Reduced electron-transferring flavoprotein + CO2 (R02488, EC 1.3.8.6). Catalysed by glutaryl-CoA dehydrogenase: CRX69_26980.
- Indole <=> L-Tryptophan. L-Serine + Indole <=> L-Tryptophan + H2O (R00674, EC 4.2.1.20). Catalysed by tryptophan synthase alpha chain: CRX69_26925; tryptophan synthase beta chain: trpB.
- S-Adenosyl-L-methionine <=> S-Adenosylmethioninamine. S-Adenosyl-L-methionine + H+ <=> S-Adenosylmethioninamine + CO2 (R00178, EC 4.1.1.50). Catalysed by S-adenosylmethionine decarboxylase: speD (CRX69_23750).
- Urea <=> Urea-1-carboxylate. ATP + Urea + HCO3- <=> ADP + Orthophosphate + Urea-1-carboxylate (R00774, EC 6.3.4.6). Catalysed by urea/guanidine carboxylase: uca (CRX69_11755).
- Urea-1-carboxylate <=> CO2. Urea-1-carboxylate + H2O <=> 2 CO2 + 2 Ammonia (R00005, EC 3.5.1.54). Catalysed by allophanate hydrolase: atzF (CRX69_11750).
- L-Arginine <=> L-Citrulline. L-Arginine + H2O <=> L-Citrulline + Ammonia (R00552, EC 3.5.3.6). Catalysed by arginine deiminase: arcA (CRX69_04510).
- L-Arginine <=> Agmatine. L-Arginine <=> Agmatine + CO2 (R00566, EC 4.1.1.19). Catalysed by arginine decarboxylase: CRX69_02675.
- Agmatine <=> N-Carbamoylputrescine. Agmatine + H2O <=> N-Carbamoylputrescine + Ammonia (R01416, EC 3.5.3.12). Catalysed by agmatine deiminase: aguA (CRX69_25125).
- Propanoyl-CoA <=> (S)-Methylmalonyl-CoA. ATP + Propanoyl-CoA + HCO3- <=> ADP + Orthophosphate + (S)-Methylmalonyl-CoA (R01859, EC 6.4.1.3). Catalysed by acetyl-CoA/propionyl-CoA/long-chain acyl-CoA carboxylase, biotin carboxylase, biotin carboxyl carrier protein: CRX69_23415.
- Prephenate <=> 3-(4-Hydroxyphenyl)pyruvate. Prephenate + NAD+ <=> 3-(4-Hydroxyphenyl)pyruvate + CO2 + NADH + H+ (R01728, EC 1.3.1.12). Catalysed by cyclohexadieny/prephenate dehydrogenase / 3-phosphoshikimate 1-carboxyvinyltransferase: CRX69_12980.
- Isocitrate <=> Oxalosuccinate. Isocitrate + NADP+ <=> Oxalosuccinate + NADPH + H+ (R01899, EC 1.1.1.42). Catalysed by isocitrate dehydrogenase: CRX69_15340, CRX69_15345.
- Oxalosuccinate <=> 2-Oxoglutarate. Oxalosuccinate <=> 2-Oxoglutarate + CO2 (R00268, EC 1.1.1.42). Catalysed by isocitrate dehydrogenase: CRX69_15340, CRX69_15345.
- (S)-Malate <=> Oxaloacetate. (S)-Malate + Quinone <=> Oxaloacetate + Hydroquinone (R00361, EC 1.1.5.4). Catalysed by malate dehydrogenase (quinone): CRX69_05625, mqo (CRX69_22425).
- (S)-Malate <=> Fumarate. (S)-Malate <=> Fumarate + H2O (R01082, EC 4.2.1.2). Catalysed by fumarate hydratase, class I: CRX69_09695; fumarate hydratase, class II: CRX69_12880.
- D-Glucose 1-phosphate <=> alpha-D-Glucose 6-phosphate (R00959, EC 5.4.2.2). Catalysed by phosphoglucomutase: CRX69_17370; phosphomannomutase / phosphoglucomutase: CRX69_00195.
- alpha-D-Glucose 6-phosphate <=> beta-D-Glucose 6-phosphate (R02739, EC 5.1.3.15, 5.3.1.9). Catalysed by glucose-6-phosphate 1-epimerase: CRX69_25840; glucose-6-phosphate isomerase: CRX69_22870.
- beta-D-Glucose 6-phosphate <=> D-Glucono-1,5-lactone 6-phosphate. beta-D-Glucose 6-phosphate + NADP+ <=> D-Glucono-1,5-lactone 6-phosphate + NADPH + H+ (R02736, EC 1.1.1.363, 1.1.1.49). Catalysed by glucose-6-phosphate 1-dehydrogenase: zwf (CRX69_04620), CRX69_17965.
- D-Glucono-1,5-lactone 6-phosphate <=> 6-Phospho-D-gluconate. D-Glucono-1,5-lactone 6-phosphate + H2O <=> 6-Phospho-D-gluconate (R02035, EC 3.1.1.31). Catalysed by 6-phosphogluconolactonase: pgl (CRX69_04625); 6-phosphogluconolactonase: CRX69_16250.
- 6-Phospho-D-gluconate <=> D-Ribulose 5-phosphate. 6-Phospho-D-gluconate + NADP+ <=> D-Ribulose 5-phosphate + CO2 + NADPH + H+ (R01528, EC 1.1.1.44). Catalysed by 6-phosphogluconate dehydrogenase: gnd (CRX69_17970).
- 6-Phospho-D-gluconate <=> D-Ribulose 5-phosphate. 6-Phospho-D-gluconate + NAD+ <=> D-Ribulose 5-phosphate + CO2 + NADH + H+ (R10221, EC 1.1.1.343). Catalysed by 6-phosphogluconate dehydrogenase: gnd.
- beta-D-Glucose 6-phosphate <=> D-Glucono-1,5-lactone 6-phosphate. beta-D-Glucose 6-phosphate + NAD+ <=> D-Glucono-1,5-lactone 6-phosphate + NADH + H+ (R10907, EC 1.1.1.363). Catalysed by glucose-6-phosphate 1-dehydrogenase: zwf, CRX69_17965.
- alpha-D-Glucose 6-phosphate <=> beta-D-Fructose 6-phosphate (R02740, EC 5.3.1.9). Catalysed by glucose-6-phosphate isomerase: CRX69_22870.
- alpha-D-Glucose 6-phosphate <=> D-Fructose 6-phosphate (R13199, EC 5.3.1.9). Catalysed by glucose-6-phosphate isomerase: CRX69_22870.
- D-Glucose 1-phosphate <=> D-Glucose 6-phosphate (R08639, EC 5.4.2.2). Catalysed by phosphoglucomutase: CRX69_17370; phosphomannomutase / phosphoglucomutase: CRX69_00195.
- D-Glucose 6-phosphate <=> D-Glucose. ATP + D-Glucose <=> ADP + D-Glucose 6-phosphate (R00299, EC 2.7.1.2). Catalysed by glucokinase: CRX69_04565.
- D-Glucose <=> D-Glucono-1,5-lactone. D-Glucose + Quinone <=> D-Glucono-1,5-lactone + Hydroquinone (R00305, EC 1.1.5.9). Catalysed by glucose dehydrogenase: CRX69_01935.
- D-Glucono-1,5-lactone <=> D-Gluconic acid. D-Glucono-1,5-lactone + H2O <=> D-Gluconic acid (R01519, EC 3.1.1.17). Catalysed by gluconolactonase: CRX69_15495.
- D-Gluconic acid <=> 6-Phospho-D-gluconate. ATP + D-Gluconic acid <=> ADP + 6-Phospho-D-gluconate (R01737, EC 2.7.1.12). Catalysed by gluconokinase: CRX69_04720.
- D-Glucose <=> D-Glucono-1,5-lactone. D-Glucose + Ubiquinone <=> D-Glucono-1,5-lactone + Ubiquinol (R06620, EC 1.1.5.2). Catalysed by quinoprotein glucose dehydrogenase: CRX69_09465.
- D-Glucose 6-phosphate <=> D-Fructose 6-phosphate (R00771, EC 5.3.1.9). Catalysed by glucose-6-phosphate isomerase: CRX69_22870.
- 1D-myo-Inositol 3-phosphate <=> myo-Inositol. 1D-myo-Inositol 3-phosphate + H2O <=> myo-Inositol + Orthophosphate (R01187, EC 3.1.3.25). Catalysed by myo-inositol-1(or 4)-monophosphatase: CRX69_03160.
- myo-Inositol <=> 2,4,6/3,5-Pentahydroxycyclohexanone. myo-Inositol + NAD+ <=> 2,4,6/3,5-Pentahydroxycyclohexanone + NADH + H+ (R01183, EC 1.1.1.18). Catalysed by myo-inositol 2-dehydrogenase / D-chiro-inositol 1-dehydrogenase: CRX69_05000, CRX69_21480.
- Starch <=> D-Glucose 1-phosphate. Starch + Orthophosphate <=> Amylose + D-Glucose 1-phosphate (R02111, EC 2.4.1.1). Catalysed by glycogen phosphorylase: CRX69_24800; 4-alpha-glucanotransferase: malQ (CRX69_18115).
- Starch <=> Maltose + Dextrin. Starch <=> Dextrin + Maltose (R02112, EC 3.2.1.1). Catalysed by maltose alpha-D-glucosyltransferase / alpha-amylase: treS (CRX69_18985).
- Maltodextrin <=> Maltose. Maltodextrin + H2O <=> Maltose (R11262, EC 3.2.1.1). Catalysed by maltose alpha-D-glucosyltransferase / alpha-amylase: treS.
- alpha,alpha-Trehalose <=> D-Glucose. alpha,alpha-Trehalose + H2O <=> 2 D-Glucose (R00010, EC 3.2.1.28). Catalysed by alpha,alpha-trehalase: treA (CRX69_21030).
- L-Homoserine <=> O-Succinyl-L-homoserine. Succinyl-CoA + L-Homoserine <=> CoA + O-Succinyl-L-homoserine (R01777, EC 2.3.1.46). Catalysed by homoserine O-acetyltransferase/O-succinyltransferase: CRX69_01095.
- Succinate <=> Succinyl-CoA. ATP + Succinate + CoA <=> ADP + Orthophosphate + Succinyl-CoA (R00405, EC 6.2.1.5). Catalysed by succinyl-CoA synthetase alpha subunit: CRX69_06925; succinyl-CoA synthetase beta subunit: CRX69_06920.
- Succinate <=> Fumarate. Quinone + Succinate <=> Hydroquinone + Fumarate (R02164, EC 1.3.5.1). Catalysed by succinate dehydrogenase flavoprotein subunit: CRX69_06895; succinate dehydrogenase iron-sulfur subunit: sdhB (CRX69_06900); succinate dehydrogenase cytochrome b subunit: sdhC (CRX69_06885); succinate dehydrogenase membrane anchor subunit: sdhD (CRX69_06890).
- Succinate <=> Succinyl-CoA. Succinyl-CoA + Acetate <=> Acetyl-CoA + Succinate (R10343, EC 2.8.3.18). Catalysed by succinyl-CoA:acetate CoA-transferase: CRX69_26955.
- L-Threonine <=> Glycine. L-Threonine <=> Glycine + Acetaldehyde (R00751, EC 4.1.2.48). Catalysed by threonine aldolase: CRX69_05920, CRX69_24235.
- L-Threonine <=> 2-Oxobutanoate. L-Threonine <=> 2-Oxobutanoate + Ammonia (R00996, EC 4.3.1.19). Catalysed by threonine dehydratase: CRX69_08875, ilvA, CRX69_21335.
- Penicillin <=> 6-Aminopenicillanate. Penicillin + H2O <=> Carboxylate + 6-Aminopenicillanate (R02170, EC 3.5.1.11). Catalysed by penicillin G amidase: CRX69_00870.
- Fe-coproporphyrin III <=> Coproporphyrin III. Fe-coproporphyrin III + 2 H+ <=> Coproporphyrin III + Fe2+ (R11329, EC 4.99.1.9). Catalysed by protoporphyrin/coproporphyrin ferrochelatase: CRX69_22470.
- Aminofructose 6-phosphate <=> Iminoerythrose 4-phosphate. Aminofructose 6-phosphate + D-Ribose 5-phosphate <=> Iminoerythrose 4-phosphate + Sedoheptulose 7-phosphate (R06590, EC 2.2.1.1). Catalysed by transketolase: tkt.
- AMP <=> ADP. ATP + AMP <=> 2 ADP (R00127, EC 2.7.4.3). Catalysed by adenylate kinase: CRX69_03570.
- IMP <=> 1-(5'-Phosphoribosyl)-5-formamido-4-imidazolecarboxamide. IMP + H2O <=> 1-(5'-Phosphoribosyl)-5-formamido-4-imidazolecarboxamide (R01127, EC 3.5.4.10). Catalysed by phosphoribosylaminoimidazolecarboxamide formyltransferase / IMP cyclohydrolase: purH (CRX69_02605).
- IMP <=> Xanthosine 5'-phosphate. IMP + NAD+ + H2O <=> Xanthosine 5'-phosphate + NADH + H+ (R01130, EC 1.1.1.205). Catalysed by IMP dehydrogenase: CRX69_03300.
- Xanthosine 5'-phosphate <=> Xanthine. Xanthosine 5'-phosphate + Diphosphate <=> Xanthine + 5-Phospho-alpha-D-ribose 1-diphosphate (R02142, EC 2.4.2.22, 2.4.2.8). Catalysed by hypoxanthine phosphoribosyltransferase: CRX69_22455; xanthine phosphoribosyltransferase: CRX69_00305.
- Xanthosine 5'-phosphate <=> Xanthosine. Xanthosine 5'-phosphate + H2O <=> Xanthosine + Orthophosphate (R02719, EC 3.1.3.5). Catalysed by 5'-nucleotidase: CRX69_13250; 5'/3'-nucleotidase: CRX69_03865.
- Xanthosine <=> Xanthine. Xanthosine + Orthophosphate <=> Xanthine + alpha-D-Ribose 1-phosphate (R02297, EC 2.4.2.1). Catalysed by purine/pyrimidine-nucleoside phosphorylase: CRX69_13505.
- L-Asparagine <=> L-Aspartate. L-Asparagine + H2O <=> L-Aspartate + Ammonia (R00485, EC 3.5.1.1). Catalysed by L-asparaginase: CRX69_25880.
- Sulfate <=> Adenylyl sulfate. ATP + Sulfate <=> Diphosphate + Adenylyl sulfate (R00529, EC 2.7.7.4). Catalysed by bifunctional enzyme CysN/CysC: CRX69_08540; sulfate adenylyltransferase subunit 2: CRX69_08535.
- L-Asparagine <=> L-Aspartate. ATP + L-Aspartate + L-Glutamine + H2O <=> AMP + Diphosphate + L-Asparagine + L-Glutamate (R00578, EC 6.3.5.4). Catalysed by asparagine synthase (glutamine-hydrolysing): CRX69_12850.
- N-Acetylornithine <=> L-Ornithine. N-Acetylornithine + H2O <=> Acetate + L-Ornithine (R00669, EC 3.5.1.16). Catalysed by acetylornithine deacetylase: CRX69_00765, argE (CRX69_15670), argE (CRX69_16985).
- Ethanol <=> Acetaldehyde. Ethanol + NADP+ <=> Acetaldehyde + NADPH + H+ (R00746, EC 1.1.1.2). Catalysed by alcohol dehydrogenase (NADP+): CRX69_11105.
- Ethanol <=> Acetaldehyde. Ethanol + NAD+ <=> Acetaldehyde + NADH + H+ (R00754, EC 1.1.1.1). Catalysed by S-(hydroxymethyl)glutathione dehydrogenase / alcohol dehydrogenase: CRX69_03845; alcohol dehydrogenase: CRX69_11620.
- 5-Phosphoribosylamine <=> 5-Phospho-alpha-D-ribose 1-diphosphate. 5-Phosphoribosylamine + Diphosphate + L-Glutamate <=> L-Glutamine + 5-Phospho-alpha-D-ribose 1-diphosphate + H2O (R01072, EC 2.4.2.14). Catalysed by amidophosphoribosyltransferase: CRX69_14455.
- L-Leucine <=> 4-Methyl-2-oxopentanoate. L-Leucine + H2O + NAD+ <=> 4-Methyl-2-oxopentanoate + Ammonia + NADH + H+ (R01088, EC 1.4.1.9). Catalysed by leucine dehydrogenase: CRX69_08710.
- L-Leucine <=> 4-Methyl-2-oxopentanoate. L-Leucine + 2-Oxoglutarate <=> 4-Methyl-2-oxopentanoate + L-Glutamate (R01090, EC 2.6.1.42). Catalysed by branched-chain amino acid aminotransferase: CRX69_20205.
- Butanoyl-CoA <=> Crotonoyl-CoA. Butanoyl-CoA + FAD <=> FADH2 + Crotonoyl-CoA (R01175, EC 1.3.8.1, 1.3.8.7). Catalysed by butyryl-CoA dehydrogenase: CRX69_17695; acyl-CoA dehydrogenase: CRX69_15090.
- alpha-D-Glucose <=> beta-D-Glucose (R01602, EC 5.1.3.3). Catalysed by aldose 1-epimerase: CRX69_18925, CRX69_20175.
- beta-D-Glucose <=> beta-D-Glucose 6-phosphate. ATP + beta-D-Glucose <=> ADP + beta-D-Glucose 6-phosphate (R01600, EC 2.7.1.2). Catalysed by glucokinase: CRX69_04565.
- Apo-[acyl-carrier protein] <=> Acyl-carrier protein. CoA + Apo-[acyl-carrier protein] <=> Adenosine 3',5'-bisphosphate + Acyl-carrier protein (R01625, EC 2.7.8.7). Catalysed by enterobactin synthetase component D / holo-[acyl-carrier protein] synthase: CRX69_06085.
- alpha-D-Glucose <=> alpha-D-Glucose 6-phosphate. ATP + alpha-D-Glucose <=> ADP + alpha-D-Glucose 6-phosphate (R01786, EC 2.7.1.2). Catalysed by glucokinase: CRX69_04565.
- (S)-3-Hydroxybutanoyl-CoA <=> Acetoacetyl-CoA. (S)-3-Hydroxybutanoyl-CoA + NAD+ <=> Acetoacetyl-CoA + NADH + H+ (R01975, EC 1.1.1.35). Catalysed by 3-hydroxyacyl-CoA dehydrogenase / enoyl-CoA hydratase / 3-hydroxybutyryl-CoA epimerase: CRX69_11185; 3-hydroxyacyl-CoA dehydrogenase / enoyl-CoA hydratase / 3-hydroxybutyryl-CoA epimerase / enoyl-CoA isomerase: fadB (CRX69_22180).
- N-Acetylornithine <=> N-Acetyl-L-glutamate 5-semialdehyde. N-Acetylornithine + 2-Oxoglutarate <=> N-Acetyl-L-glutamate 5-semialdehyde + L-Glutamate (R02283, EC 2.6.1.11). Catalysed by acetylornithine/N-succinyldiaminopimelate aminotransferase: CRX69_08840.
- Prunasin <=> Mandelonitrile. Prunasin + H2O <=> Mandelonitrile + D-Glucose (R02558, EC 3.2.1.21). Catalysed by beta-glucosidase: CRX69_11580.
- (R,R)-Butane-2,3-diol <=> (R)-Acetoin. (R,R)-Butane-2,3-diol + NAD+ <=> (R)-Acetoin + NADH + H+ (R02946, EC 1.1.1.4). Catalysed by (R,R)-butanediol dehydrogenase / meso-butanediol dehydrogenase / diacetyl reductase: CRX69_05380.
- Prunasin <=> Amygdalin. Prunasin + D-Glucose <=> Amygdalin + H2O (R02985, EC 3.2.1.21). Catalysed by beta-glucosidase: CRX69_11580.
- (S)-3-Hydroxybutanoyl-CoA <=> Crotonoyl-CoA. (S)-3-Hydroxybutanoyl-CoA <=> Crotonoyl-CoA + H2O (R03026, EC 4.2.1.17). Catalysed by enoyl-CoA hydratase: CRX69_17690; 3-hydroxyacyl-CoA dehydrogenase / enoyl-CoA hydratase / 3-hydroxybutyryl-CoA epimerase: CRX69_11185; 3-hydroxyacyl-CoA dehydrogenase / enoyl-CoA hydratase / 3-hydroxybutyryl-CoA epimerase / enoyl-CoA isomerase: fadB.
- (S)-2-Methylbutanoyl-CoA <=> 2-Methylbut-2-enoyl-CoA. (S)-2-Methylbutanoyl-CoA + Acceptor <=> 2-Methylbut-2-enoyl-CoA + Reduced acceptor (R03172, EC 1.3.8.1, 1.3.8.7). Catalysed by butyryl-CoA dehydrogenase: CRX69_17695; acyl-CoA dehydrogenase: CRX69_15090.
- Links (S)-2-Methylbutanoyl-CoA and CoA. (S)-2-Methylbutanoyl-CoA + Enzyme N6-(dihydrolipoyl)lysine <=> CoA + [Dihydrolipoyllysine-residue (2-methylpropanoyl)transferase] S-(2-methylbutanoyl)dihydrolipoyllysine (R03174, EC 2.3.1.168). Catalysed by 2-oxoisovalerate dehydrogenase E2 component (dihydrolipoyl transacylase): CRX69_20195.
- (S,S)-Butane-2,3-diol <=> (S)-Acetoin. (S,S)-Butane-2,3-diol + NAD+ <=> (S)-Acetoin + NADH + H+ (R03707, EC 1.1.1.76). Catalysed by meso-butanediol dehydrogenase / (S,S)-butanediol dehydrogenase / diacetyl reductase: CRX69_05670.
- 5-Phosphoribosylamine <=> 5'-Phosphoribosylglycinamide. ATP + 5-Phosphoribosylamine + Glycine <=> ADP + Orthophosphate + 5'-Phosphoribosylglycinamide (R04144, EC 6.3.4.13). Catalysed by phosphoribosylamine---glycine ligase: CRX69_02600.
- 5'-Phosphoribosylglycinamide <=> 5'-Phosphoribosyl-N-formylglycinamide. 10-Formyltetrahydrofolate + 5'-Phosphoribosylglycinamide <=> Tetrahydrofolate + 5'-Phosphoribosyl-N-formylglycinamide (R04325, EC 2.1.2.2). Catalysed by phosphoribosylglycinamide formyltransferase 1: CRX69_06220.
- 5'-Phosphoribosyl-N-formylglycinamide <=> 2-(Formamido)-N1-(5'-phosphoribosyl)acetamidine. ATP + 5'-Phosphoribosyl-N-formylglycinamide + L-Glutamine + H2O <=> ADP + Orthophosphate + 2-(Formamido)-N1-(5'-phosphoribosyl)acetamidine + L-Glutamate (R04463, EC 6.3.5.3). Catalysed by phosphoribosylformylglycinamidine synthase: CRX69_09415.
- 2-(Formamido)-N1-(5'-phosphoribosyl)acetamidine <=> Aminoimidazole ribotide. ATP + 2-(Formamido)-N1-(5'-phosphoribosyl)acetamidine <=> ADP + Orthophosphate + Aminoimidazole ribotide (R04208, EC 6.3.3.1). Catalysed by phosphoribosylformylglycinamidine cyclo-ligase: CRX69_06225.
- Aminoimidazole ribotide <=> 5-Carboxyamino-1-(5-phospho-D-ribosyl)imidazole. ATP + Aminoimidazole ribotide + HCO3- <=> ADP + Orthophosphate + 5-Carboxyamino-1-(5-phospho-D-ribosyl)imidazole (R07404, EC 6.3.4.18). Catalysed by 5-(carboxyamino)imidazole ribonucleotide synthase: CRX69_25855.
- 5-Carboxyamino-1-(5-phospho-D-ribosyl)imidazole <=> 1-(5-Phospho-D-ribosyl)-5-amino-4-imidazolecarboxylate (R07405, EC 5.4.99.18). Catalysed by 5-(carboxyamino)imidazole ribonucleotide mutase: purE (CRX69_25860).
- 1-(5-Phospho-D-ribosyl)-5-amino-4-imidazolecarboxylate <=> 1-(5'-Phosphoribosyl)-5-amino-4-(N-succinocarboxamide)-imidazole. ATP + 1-(5-Phospho-D-ribosyl)-5-amino-4-imidazolecarboxylate + L-Aspartate <=> ADP + Orthophosphate + 1-(5'-Phosphoribosyl)-5-amino-4-(N-succinocarboxamide)-imidazole (R04591, EC 6.3.2.6). Catalysed by phosphoribosylaminoimidazole-succinocarboxamide synthase: CRX69_11925.
- 1-(5'-Phosphoribosyl)-5-amino-4-(N-succinocarboxamide)-imidazole <=> 1-(5'-Phosphoribosyl)-5-amino-4-imidazolecarboxamide. 1-(5'-Phosphoribosyl)-5-amino-4-(N-succinocarboxamide)-imidazole <=> Fumarate + 1-(5'-Phosphoribosyl)-5-amino-4-imidazolecarboxamide (R04559, EC 4.3.2.2). Catalysed by adenylosuccinate lyase: CRX69_15315.
- 1-(5'-Phosphoribosyl)-5-amino-4-imidazolecarboxamide <=> 1-(5'-Phosphoribosyl)-5-formamido-4-imidazolecarboxamide. 10-Formyltetrahydrofolate + 1-(5'-Phosphoribosyl)-5-amino-4-imidazolecarboxamide <=> Tetrahydrofolate + 1-(5'-Phosphoribosyl)-5-formamido-4-imidazolecarboxamide (R04560, EC 2.1.2.3). Catalysed by phosphoribosylaminoimidazolecarboxamide formyltransferase / IMP cyclohydrolase: purH.
- 5'-Phosphoribosylglycinamide <=> 5'-Phosphoribosyl-N-formylglycinamide. Formate + ATP + 5'-Phosphoribosylglycinamide <=> ADP + Orthophosphate + 5'-Phosphoribosyl-N-formylglycinamide (R06974, EC 6.3.1.21). Catalysed by phosphoribosylglycinamide formyltransferase 2: purT (CRX69_09470).
- (2S,3S)-3-Hydroxy-2-methylbutanoyl-CoA <=> 2-Methylacetoacetyl-CoA. (2S,3S)-3-Hydroxy-2-methylbutanoyl-CoA + NAD+ <=> 2-Methylacetoacetyl-CoA + NADH + H+ (R04203, EC 1.1.1.35). Catalysed by 3-hydroxyacyl-CoA dehydrogenase / enoyl-CoA hydratase / 3-hydroxybutyryl-CoA epimerase: CRX69_11185; 3-hydroxyacyl-CoA dehydrogenase / enoyl-CoA hydratase / 3-hydroxybutyryl-CoA epimerase / enoyl-CoA isomerase: fadB.
- (2S,3S)-3-Hydroxy-2-methylbutanoyl-CoA <=> 2-Methylbut-2-enoyl-CoA. (2S,3S)-3-Hydroxy-2-methylbutanoyl-CoA <=> 2-Methylbut-2-enoyl-CoA + H2O (R04204, EC 4.2.1.17). Catalysed by enoyl-CoA hydratase: CRX69_17690; 3-hydroxyacyl-CoA dehydrogenase / enoyl-CoA hydratase / 3-hydroxybutyryl-CoA epimerase: CRX69_11185; 3-hydroxyacyl-CoA dehydrogenase / enoyl-CoA hydratase / 3-hydroxybutyryl-CoA epimerase / enoyl-CoA isomerase: fadB.
- 2-Octaprenyl-6-methoxy-1,4-benzoquinone <=> 2-Octaprenyl-3-methyl-6-methoxy-1,4-benzoquinone. 2-Octaprenyl-6-methoxy-1,4-benzoquinone + S-Adenosyl-L-methionine <=> 2-Octaprenyl-3-methyl-6-methoxy-1,4-benzoquinone + S-Adenosyl-L-homocysteine (R04990). Catalysed by demethylmenaquinone methyltransferase / 2-methoxy-6-polyprenyl-1,4-benzoquinol methylase: CRX69_01240.
- Ethanol <=> Acetaldehyde. Ethanol + 2 Ferricytochrome c <=> 2 Ferrocytochrome c + Acetaldehyde + 2 H+ (R05198, EC 1.1.2.8). Catalysed by alcohol dehydrogenase (cytochrome c): CRX69_05565, CRX69_05595.
- 2-Octaprenyl-3-methyl-5-hydroxy-6-methoxy-1,4-benzoquinone <=> Ubiquinone-8. 2-Octaprenyl-3-methyl-5-hydroxy-6-methoxy-1,4-benzoquinone + S-Adenosyl-L-methionine <=> Ubiquinone-8 + S-Adenosyl-L-homocysteine (R05614, EC 2.1.1.64). Catalysed by 2-polyprenyl-6-hydroxyphenyl methylase / 3-demethylubiquinone-9 3-methyltransferase: CRX69_12945.
- meso-2,3-Butanediol <=> (S)-Acetoin. meso-2,3-Butanediol + NAD+ <=> (S)-Acetoin + NADH + H+ (R10504, EC 1.1.1.-). Catalysed by (R,R)-butanediol dehydrogenase / meso-butanediol dehydrogenase / diacetyl reductase: CRX69_05380.
- meso-2,3-Butanediol <=> (R)-Acetoin. meso-2,3-Butanediol + NAD+ <=> (R)-Acetoin + NADH + H+ (R10505, EC 1.1.1.-). Catalysed by meso-butanediol dehydrogenase / (S,S)-butanediol dehydrogenase / diacetyl reductase: CRX69_05670.
- Very-long-chain acyl-CoA <=> Very-long-chain alpha-carboxyacyl-CoA. ATP + Very-long-chain acyl-CoA + HCO3- <=> ADP + Orthophosphate + Very-long-chain alpha-carboxyacyl-CoA (R13256, EC 6.4.1.-). Catalysed by acetyl-CoA/propionyl-CoA/long-chain acyl-CoA carboxylase, biotin carboxylase, biotin carboxyl carrier protein: CRX69_23415.
- Tabtoxinine-beta-lactam <=> N1-Acetyl-tabtoxinine-beta-lactam. Acetyl-CoA + Tabtoxinine-beta-lactam <=> CoA + N1-Acetyl-tabtoxinine-beta-lactam (R10893, EC 2.3.1.-). Catalysed by acetyltransferase: CRX69_02460.
- Dihydro-heme d1 <=> Heme d1. Dihydro-heme d1 + Acceptor <=> Heme d1 + Reduced acceptor (R12698). Catalysed by dihydro-heme d1 dehydrogenase: CRX69_16660.
- UDP-glucose <=> D-Glucose 1-phosphate. UTP + D-Glucose 1-phosphate <=> Diphosphate + UDP-glucose (R00289, EC 2.7.7.9). Catalysed by UTP--glucose-1-phosphate uridylyltransferase: galU (CRX69_20365).
- D-Fructose <=> D-Fructose 6-phosphate. ATP + D-Fructose <=> ADP + D-Fructose 6-phosphate (R00760, EC 2.7.1.4). Catalysed by fructokinase: CRX69_17175.
- Sucrose <=> D-Fructose. Sucrose + H2O <=> D-Fructose + D-Glucose (R00801, EC 3.2.1.26). Catalysed by beta-fructofuranosidase: CRX69_17320.
- (S)-3-Methyl-2-oxopentanoic acid + Enzyme N6-(lipoyl)lysine <=> [Dihydrolipoyllysine-residue (2-methylpropanoyl)transferase] S-(2-methylbutanoyl)dihydrolipoyllysine + CO2 (R04225, EC 1.2.4.4). Catalysed by 2-oxoisovalerate dehydrogenase E1 component subunit alpha: CRX69_20185; 2-oxoisovalerate dehydrogenase E1 component subunit beta: CRX69_20190.
- Enzyme N6-(dihydrolipoyl)lysine + NAD+ <=> Enzyme N6-(lipoyl)lysine + NADH + H+ (R07618, EC 1.8.1.4). Catalysed by dihydrolipoyl dehydrogenase: lpdA.

## Other genes on the map
- CRX69_23895: thiosulfate sulfurtransferase GlpE [K02439; EC 2.8.1.1]
- CRX69_10955: phosphate acetyltransferase PlsX [K03621; EC 2.3.1.274]
- CRX69_14110: ornithine monooxygenase [K10531; EC 1.14.13.195, 1.14.13.196]
- aguB (CRX69_25130): N-carbamoylputrescine amidase [K12251; EC 3.5.1.53]
- CRX69_16800: SCP2 domain-containing protein [K24843]

Name of this pathway: Biosynthesis of secondary metabolites - Pseudomonas rhizophila
KEGG pathway prhz01110

## Modules complete in this genome
- Valine/isoleucine biosynthesis, pyruvate => valine / 2-oxobutanoate => isoleucine (M00019)
- Cysteine biosynthesis, serine => cysteine (M00021)
- Shikimate pathway, phosphoenolpyruvate + erythrose-4P => chorismate (M00022)
- Tryptophan biosynthesis, chorismate => tryptophan (M00023)
- Phenylalanine biosynthesis, chorismate => phenylpyruvate => phenylalanine (M00024)
- Riboflavin biosynthesis, plants and bacteria, GTP => riboflavin/FMN/FAD (M00125)
- Histidine biosynthesis, PRPP => histidine (M00026)
- Tyrosine biosynthesis, chorismate => arogenate => tyrosine (M00040)
- Ubiquinone biosynthesis, prokaryotes, chorismate (+ polyprenyl-PP) => ubiquinol (M00117)
- Pantothenate biosynthesis, valine/L-aspartate => pantothenate (M00119)
- Threonine biosynthesis, aspartate => homoserine => threonine (M00018)
- Leucine biosynthesis, 2-oxoisovalerate => 2-oxoisocaproate (M00432)
- dTDP-L-Rha biosynthesis, Glc-1P => dTDP-L-Rha (M00793)
- Ubiquinone biosynthesis, O2-independent, prokaryotes, chorismate (+ polyprenyl-PP) => ubiquinol (M00989)
